Lipopolysaccharide biosynthesis in Acinetobacter baumannii AB 2008 15 71
Subsystem of AGORA2 Acinetobacter baumannii AB 2008 15 71, a genome-scale metabolic model of Acinetobacter baumannii AB 2008 15 71, version 2.01. It holds 30 reactions and 11 genes.

reaction | equation | compartment | EC | gene rule | PMID
KDOPSr: 3-deoxy-D-manno-octulosonic-acid 8-phosphate synthease, reversible | D-Arabinose 5-phosphate + H2O + Phosphoenolpyruvate ⇌ 3-Deoxy-D-manno-octulosonate 8-phosphate + phosphate | cytosol | 2.5.1.55 | Acinetobacter_baumannii_AB_2008_15_71__.RAST.CDS.264 | -
KDOPP: 3-deoxy-manno-octulosonate-8-phosphatase | H2O + 3-Deoxy-D-manno-octulosonate 8-phosphate → 3-Deoxy-D-manno-2-octulosonate + phosphate | cytosol | 3.1.3.45 | Acinetobacter_baumannii_AB_2008_15_71__.RAST.CDS.622 | -
KDOCT2: 3-deoxy-manno-octulosonate cytidylyltransferase | CTP + 3-Deoxy-D-manno-2-octulosonate → CMP-3-deoxy-D-manno-octulosonate + Diphosphate | cytosol | 2.7.7.38 | Acinetobacter_baumannii_AB_2008_15_71__.RAST.CDS.3505 | -
CDOSKT: 3-deoxy-D-manno-octulosonic acid transferase | CMP-3-deoxy-D-manno-octulosonate + KDO-lipid IV(A) ⇌ CMP + H+ + KDO(2)-lipid IV(A) | cytosol | 2.4.99.13 | - | -
EDTXS1: Endotoxin Synthesis (lauroyl transferase) | Dodecanoyl-ACP (n-C12:0ACP) + KDO(2)-lipid IV(A) → acyl carrier protein + KDO(2)-lipid IV(A) with laurate | cytosol | 2.3.1.- | Acinetobacter_baumannii_AB_2008_15_71__.RAST.CDS.1419 or Acinetobacter_baumannii_AB_2008_15_71__.RAST.CDS.2074 or Acinetobacter_baumannii_AB_2008_15_71__.RAST.CDS.641 | -
EDTXS2: Endotoxin Synthesis (myristoyl transferase) | KDO(2)-lipid IV(A) with laurate + Myristoyl-ACP (n-C14:0ACP) → acyl carrier protein + KDO(2)-lipid (A) | cytosol | 2.3.1.- | - | -
HEPT1: heptosyltransferase I (LPS core synthesis) | ADP-L-glycero-D-manno-heptose + KDO(2)-lipid (A) → ADP + H+ + heptosyl-kdo2-lipidA | cytosol | 2.4.1.- | - | -
HEPT2: heptosyltransferase II (LPS core synthesis) | ADP-L-glycero-D-manno-heptose + heptosyl-kdo2-lipidA → ADP + H+ + heptosyl-heptosyl-kdo2-lipidA | cytosol | 2.4.1.- | - | -
HEPK1: LPS heptose kinase I (LPS core synthesis) | ATP + heptosyl-heptosyl-kdo2-lipidA → ADP + H+ + phospho-heptosyl-heptosyl-kdo2-lipidA | cytosol | 2.7.1.166 | - | -
HEPT3: heptosyltransferase III (LPS core synthesis) | ADP-L-glycero-D-manno-heptose + phospho-heptosyl-heptosyl-kdo2-lipidA → ADP + H+ + heptosyl-phospho-heptosyl-heptosyl-kdo2-lipidA | cytosol | 2.4.1.- | - | -
HEPK2: LPS heptose kinase II (LPS core synthesis) | ATP + heptosyl-phospho-heptosyl-heptosyl-kdo2-lipidA → ADP + H+ + phospho-heptosyl-phospho-heptosyl-heptosyl-kdo2-lipidA | cytosol | 2.7.1.167 | - | -
MOAT3C: 3-deoxy-D-manno-octulosonic acid transferase III (LPS core biosynthesis) | CMP-3-deoxy-D-manno-octulosonate + phospho-heptosyl-phospho-heptosyl-heptosyl-kdo2-lipidA → CMP + H+ + kdo-phospho-heptosyl-phospho-heptosyl-heptosyl-kdo2-lipidA | cytosol | 2.4.99.12 | - | -
RHAT1: rhamnosyltransferase I (LPS core biosynthesis) | dTDP-L-rhamnose + kdo-phospho-heptosyl-phospho-heptosyl-heptosyl-kdo2-lipidA → dTDP + H+ + inner core oligosaccharide lipid A (E coli) | cytosol | 2.4.1.- | - | -
GLCTR1: glucosyltransferase I (LPS core synthesis) | inner core oligosaccharide lipid A (E coli) + UDPglucose → glucosyl-inner core oligosaccharide lipid A + H+ + UDP | cytosol | 2.4.1.- | - | -
GALT1: galactosyltransferase I (LPS core synthesis) | glucosyl-inner core oligosaccharide lipid A + UDPglucose → galactosyl-glucosyl-inner core oligosaccharide lipid A + H+ + UDP | cytosol | 2.4.1.- | - | -
GLCTR2: glucosyltransferase II (LPS core synthesis) | galactosyl-glucosyl-inner core oligosaccharide lipid A + UDPglucose → glucosyl-galactosyl-glucosyl-inner core oligosaccharide lipid A + H+ + UDP | cytosol | 2.4.1.- | - | -
GLCTR3: glucosyltransferase III (LPS core synthesis) | glucosyl-galactosyl-glucosyl-inner core oligosaccharide lipid A + UDPglucose → glucosyl-glucosyl-galactosyl-glucosyl-inner core oligosaccharide lipid A + H+ + UDP | cytosol | 2.4.1.- | - | -
HEPT4: heptosyltransferase IV (LPS core synthesis) | ADP-L-glycero-D-manno-heptose + glucosyl-glucosyl-galactosyl-glucosyl-inner core oligosaccharide lipid A → ADP + core oligosaccharide lipid A + H+ | cytosol | 2.4.1.56 | - | -
MOAT: 3-deoxy-D-manno-octulosonic acid transferase | CMP-3-deoxy-D-manno-octulosonate + 2,3,23-Tetrakis(beta-hydroxymyristoyl)-D-glucosaminyl-1,6-beta-D-glucosamine 1,4-bisphosphate → CMP + H+ + KDO-lipid IV(A) | cytosol | 2.4.99.12 | - | -
S7PIr: sedoheptulose 7-phosphate isomerase (reversible) | Sedoheptulose 7-phosphate ⇌ D-Glycero-D-manno-heptose 7-phosphate | cytosol | 5.3.1.- | - | -
GMHEPK: D-glycero-D-manno-heptose 7-phosphate kinase | ATP + D-Glycero-D-manno-heptose 7-phosphate → ADP + D-Glycero-D-manno-heptose 1,7-bisphosphate + H+ | cytosol | 2.7.1.167, 2.7.7.70 | - | -
GMHEPPA: D-glycero-D-manno-heptose 1,7-bisphosphate phosphatase | D-Glycero-D-manno-heptose 1,7-bisphosphate + H2O → D-Glycero-D-manno-heptose 1-phosphate + phosphate | cytosol | 3.1.3.82, 3.1.3.83 | - | -
GMHEPAT: D-glycero-D-manno-hepose 1-phosphate adenyltransferase | ATP + D-Glycero-D-manno-heptose 1-phosphate + H+ → ADP-D-glycero-D-manno-heptose + Diphosphate | cytosol | 2.7.1.167, 2.7.7.70 | - | -
AGMHE: ADP-D-glycero-D-manno-heptose epimerase | ADP-D-glycero-D-manno-heptose → ADP-L-glycero-D-manno-heptose | cytosol | 5.1.3.20 | - | -
TDPDRRr: dTDP-4-dehydrorhamnose reductase, reversible | dTDP-4-dehydro-6-deoxy-L-mannose(2-) + H+ + NADPH ⇌ dTDP-L-rhamnose + NADP+ | cytosol | 1.1.1.133 | - | -
UHGADA: UDP-3-O-acetylglucosamine deacetylase | H2O + UDP-3-O-(3-hydroxytetradecanoyl)-N-acetylglucosamine → Acetate + UDP-3-O-(3-hydroxytetradecanoyl)-D-glucosamine | cytosol | 3.5.1.108 | Acinetobacter_baumannii_AB_2008_15_71__.RAST.CDS.1538 | -
U23GAAT: UDP-3-O-(3-hydroxymyristoyl)glucosamine acyltransferase | (R)-3-Hydroxytetradecanoyl-[acyl-carrier protein] + UDP-3-O-(3-hydroxytetradecanoyl)-D-glucosamine → acyl carrier protein + H+ + UDP-2,3-bis(3-hydroxytetradecanoyl)glucosamine | cytosol | 2.3.1.191 | Acinetobacter_baumannii_AB_2008_15_71__.RAST.CDS.344 | -
LPADSS: Lipid A disaccaride synthase | 2,3-Bis(3-hydroxytetradecanoyl)-beta-D-glucosaminyl 1-phosphate + UDP-2,3-bis(3-hydroxytetradecanoyl)glucosamine → H+ + Lipid A Disaccharide + UDP | cytosol | 2.4.1.182 | Acinetobacter_baumannii_AB_2008_15_71__.RAST.CDS.3632 | -
TDSK: Tetraacyldisaccharide 4kinase | ATP + Lipid A Disaccharide → ADP + H+ + 2,3,23-Tetrakis(beta-hydroxymyristoyl)-D-glucosaminyl-1,6-beta-D-glucosamine 1,4-bisphosphate | cytosol | 2.7.1.130 | Acinetobacter_baumannii_AB_2008_15_71__.RAST.CDS.3504 | -
USHD: UDP-sugar hydrolase | H2O + UDP-2,3-bis(3-hydroxytetradecanoyl)glucosamine → 2 H+ + 2,3-Bis(3-hydroxytetradecanoyl)-beta-D-glucosaminyl 1-phosphate + UMP | cytosol | 3.6.1.45 | Acinetobacter_baumannii_AB_2008_15_71__.RAST.CDS.1075 | -